A KEGG organism pathway
Organism: Arthrobacter sp. 7749 (Prokaryotes > Bacteria > Actinomycetota > Arthrobacter)
Derived from the reference map by orthology, which does not show that the pathway is active here.

Reactions:
UDP-N-acetyl-alpha-D-glucosamine => UDP-N-acetyl-3-(1-carboxyvinyl)-D-glucosamine. Phosphoenolpyruvate + UDP-N-acetyl-alpha-D-glucosamine <=> UDP-N-acetyl-3-(1-carboxyvinyl)-D-glucosamine + Orthophosphate (R00660, EC 2.5.1.7). Catalysed by UDP-N-acetylglucosamine 1-carboxyvinyltransferase: murA (CGQ24_11780).
UDP-N-acetyl-3-(1-carboxyvinyl)-D-glucosamine => UDP-N-acetylmuramate. UDP-N-acetylmuramate + NAD+ <=> UDP-N-acetyl-3-(1-carboxyvinyl)-D-glucosamine + NADH + H+ (R03191, EC 1.3.1.98). Catalysed by UDP-N-acetylmuramate dehydrogenase: CGQ24_06380.
UDP-N-acetylmuramate => UDP-N-acetylmuramoyl-L-alanine. ATP + UDP-N-acetylmuramate + L-Alanine <=> ADP + Orthophosphate + UDP-N-acetylmuramoyl-L-alanine (R03193, EC 6.3.2.8). Catalysed by UDP-N-acetylmuramate--alanine ligase: CGQ24_07810.
UDP-N-acetylmuramoyl-L-alanine => UDP-N-acetylmuramoyl-L-alanyl-D-glutamate. ATP + UDP-N-acetylmuramoyl-L-alanine + D-Glutamate <=> ADP + Orthophosphate + UDP-N-acetylmuramoyl-L-alanyl-D-glutamate (R02783, EC 6.3.2.9). Catalysed by UDP-N-acetylmuramoylalanine--D-glutamate ligase: CGQ24_07795.
UDP-N-acetylmuramoyl-L-alanyl-gamma-D-glutamyl-L-lysine + D-Alanyl-D-alanine => UDPMurNAc(oyl-L-Ala-D-gamma-Glu-L-Lys-D-Ala-D-Ala). ATP + UDP-N-acetylmuramoyl-L-alanyl-gamma-D-glutamyl-L-lysine + D-Alanyl-D-alanine <=> ADP + Orthophosphate + UDPMurNAc(oyl-L-Ala-D-gamma-Glu-L-Lys-D-Ala-D-Ala) (R04573, EC 6.3.2.10). Catalysed by UDP-N-acetylmuramoyl-tripeptide--D-alanyl-D-alanine ligase: CGQ24_07785.
UDPMurNAc(oyl-L-Ala-D-gamma-Glu-L-Lys-D-Ala-D-Ala) + di-trans,poly-cis-Undecaprenyl phosphate => MurAc(oyl-L-Ala-D-gamma-Glu-L-Lys-D-Ala-D-Ala)-diphospho-undecaprenol. UDPMurNAc(oyl-L-Ala-D-gamma-Glu-L-Lys-D-Ala-D-Ala) + di-trans,poly-cis-Undecaprenyl phosphate <=> UMP + MurAc(oyl-L-Ala-D-gamma-Glu-L-Lys-D-Ala-D-Ala)-diphospho-undecaprenol (R05629, EC 2.7.8.13). Catalysed by phospho-N-acetylmuramoyl-pentapeptide-transferase: CGQ24_07790.
MurAc(oyl-L-Ala-D-gamma-Glu-L-Lys-D-Ala-D-Ala)-diphospho-undecaprenol => Undecaprenyl-diphospho-N-acetylmuramoyl-(N-acetylglucosamine)-L-alanyl-gamma-D-glutamyl-L-lysyl-D-alanyl-D-alanine. MurAc(oyl-L-Ala-D-gamma-Glu-L-Lys-D-Ala-D-Ala)-diphospho-undecaprenol + UDP-N-acetyl-alpha-D-glucosamine <=> Undecaprenyl-diphospho-N-acetylmuramoyl-(N-acetylglucosamine)-L-alanyl-gamma-D-glutamyl-L-lysyl-D-alanyl-D-alanine + UDP (R05662, EC 2.4.1.227). Catalysed by UDP-N-acetylglucosamine--N-acetylmuramyl-(pentapeptide) pyrophosphoryl-undecaprenol N-acetylglucosamine transferase: murG (CGQ24_07805).
UDP-N-acetylmuramoyl-L-alanyl-D-glutamate => UDP-N-acetylmuramoyl-L-alanyl-gamma-D-glutamyl-meso-2,6-diaminopimelate. ATP + UDP-N-acetylmuramoyl-L-alanyl-D-glutamate + meso-2,6-Diaminoheptanedioate <=> ADP + Orthophosphate + UDP-N-acetylmuramoyl-L-alanyl-gamma-D-glutamyl-meso-2,6-diaminopimelate (R02788, EC 6.3.2.13). Catalysed by UDP-N-acetylmuramoyl-L-alanyl-D-glutamate--2,6-diaminopimelate ligase: CGQ24_07780.
UDP-N-acetylmuramoyl-L-alanyl-gamma-D-glutamyl-meso-2,6-diaminopimelate + D-Alanyl-D-alanine => UDP-N-acetylmuramoyl-L-alanyl-D-glutamyl-6-carboxy-L-lysyl-D-alanyl-D-alanine. ATP + UDP-N-acetylmuramoyl-L-alanyl-gamma-D-glutamyl-meso-2,6-diaminopimelate + D-Alanyl-D-alanine <=> ADP + Orthophosphate + UDP-N-acetylmuramoyl-L-alanyl-D-glutamyl-6-carboxy-L-lysyl-D-alanyl-D-alanine (R04617, EC 6.3.2.10). Catalysed by UDP-N-acetylmuramoyl-tripeptide--D-alanyl-D-alanine ligase: CGQ24_07785.
UDP-N-acetylmuramoyl-L-alanyl-D-glutamyl-6-carboxy-L-lysyl-D-alanyl-D-alanine + di-trans,poly-cis-Undecaprenyl phosphate => Undecaprenyl-diphospho-N-acetylmuramoyl-L-alanyl-D-glutamyl-meso-2,6-diaminopimeloyl-D-alanyl-D-alanine. UDP-N-acetylmuramoyl-L-alanyl-D-glutamyl-6-carboxy-L-lysyl-D-alanyl-D-alanine + di-trans,poly-cis-Undecaprenyl phosphate <=> UMP + Undecaprenyl-diphospho-N-acetylmuramoyl-L-alanyl-D-glutamyl-meso-2,6-diaminopimeloyl-D-alanyl-D-alanine (R05630, EC 2.7.8.13). Catalysed by phospho-N-acetylmuramoyl-pentapeptide-transferase: CGQ24_07790.
Undecaprenyl-diphospho-N-acetylmuramoyl-L-alanyl-D-glutamyl-meso-2,6-diaminopimeloyl-D-alanyl-D-alanine => Undecaprenyl-diphospho-N-acetylmuramoyl-(N-acetylglucosamine)-L-alanyl-D-glutamyl-meso-2,6-diaminopimeloyl-D-alanyl-D-alanine. Undecaprenyl-diphospho-N-acetylmuramoyl-L-alanyl-D-glutamyl-meso-2,6-diaminopimeloyl-D-alanyl-D-alanine + UDP-N-acetyl-alpha-D-glucosamine <=> Undecaprenyl-diphospho-N-acetylmuramoyl-(N-acetylglucosamine)-L-alanyl-D-glutamyl-meso-2,6-diaminopimeloyl-D-alanyl-D-alanine + UDP (R05032, EC 2.4.1.227). Catalysed by UDP-N-acetylglucosamine--N-acetylmuramyl-(pentapeptide) pyrophosphoryl-undecaprenol N-acetylglucosamine transferase: murG.
UDP-N-acetyl-3-(1-carboxyvinyl)-D-glucosamine => UDP-N-acetylmuramate. UDP-N-acetylmuramate + NADP+ <=> UDP-N-acetyl-3-(1-carboxyvinyl)-D-glucosamine + NADPH + H+ (R03192, EC 1.3.1.98). Catalysed by UDP-N-acetylmuramate dehydrogenase: CGQ24_06380.
D-Alanine <=> D-Alanyl-D-alanine. ATP + 2 D-Alanine <=> ADP + Orthophosphate + D-Alanyl-D-alanine (R01150, EC 6.3.2.4). Catalysed by D-alanine-D-alanine ligase: CGQ24_11765.
trans,trans-Farnesyl diphosphate => di-trans,poly-cis-Undecaprenyl diphosphate. trans,trans-Farnesyl diphosphate + 8 Isopentenyl diphosphate <=> di-trans,poly-cis-Undecaprenyl diphosphate + 8 Diphosphate (R06447, EC 2.5.1.31). Catalysed by undecaprenyl diphosphate synthase: CGQ24_10025.
di-trans,poly-cis-Undecaprenyl diphosphate => di-trans,poly-cis-Undecaprenyl phosphate. di-trans,poly-cis-Undecaprenyl diphosphate + H2O <=> di-trans,poly-cis-Undecaprenyl phosphate + Orthophosphate (R05627, EC 3.6.1.27). Catalysed by undecaprenyl-diphosphatase: CGQ24_10820.

Other genes on the map:
CGQ24_12590: transglycosylase [K03814; EC 2.4.99.28]
CGQ24_00305: cell division protein [K03588; EC 2.4.99.28]
ftsW (CGQ24_07800): (GenBank) putative lipid II flippase FtsW [K03588; EC 2.4.99.28]
CGQ24_07775: penicillin-binding protein [K03587; EC 3.4.16.4]
CGQ24_00310: peptidoglycan glycosyltransferase [K05364]
dacB (CGQ24_00075): (GenBank) D-alanyl-D-alanine carboxypeptidase/D-alanyl-D-alanine-endopeptidase [K07259; EC 3.4.16.4, 3.4.21.-]
CGQ24_05280: hypothetical protein [K07260; EC 3.4.17.14]
CGQ24_12145: hypothetical protein [K07260; EC 3.4.17.14]
CGQ24_12605: peptidase M15 [K07260; EC 3.4.17.14]

Name of this pathway: Peptidoglycan biosynthesis - Arthrobacter sp. 7749
KEGG pathway artq00550
Class: Metabolism > Glycan biosynthesis and metabolism

Peptidoglycan is a macromolecule made of long aminosugar strands cross-linked by short peptides. It forms the cell wall in bacteria surrounding the cytoplasmic membrane. The glycan strands are typically comprised of repeating N-acetylglucosamine (GlcNAc) and N-acetylmuramic acid (MurNAc) disaccharides. Each MurNAc is linked to a peptide of three to five amino acid residues. Disaccharide subunits are first assembled on the cytoplasmic side of the bacterial membrane on a polyisoprenoid anchor (lipid I and II). Polymerization of disaccharide subunits by transglycosylases and cross-linking of glycan strands by transpeptidases occur on the other side of the membrane. Bacterial cell wall biosynthesis inhibitors form a major class of antibiotics.
